One subsystem of AGORA2 Acinetobacter guillouiae CIP 63 46, a genome-scale metabolic model of Acinetobacter guillouiae CIP 63 46, version 2.01: 3 reactions and 4 genes.

1. 6, 7-Dihydropteridine Reductase, EC 1.5.1.34
   6,7-dihydrobiopterin + H+ + NADH => NAD+ + 5,6,7,8-tetrahydrobiopterin  (cytosol)
   Genes: F981_RS06960 or F981_RS04375

2. GTP Cyclohydrolase I, EC 3.5.4.16
   GTP + H2O => 7,8-dihydroneopterin 3-triphosphate(4-) + Formate + H+  (cytosol)
   Genes: F981_RS19155 or F981_RS01240

3. NADPH:6, 7-Dihydropteridine Oxidoreductase Ec:1.5.1.34
   6,7-dihydrobiopterin + H+ + NADPH => NADP+ + 5,6,7,8-tetrahydrobiopterin  (cytosol)
   Genes: F981_RS06960 or F981_RS04375

Subsystem: Tetrahydrobiopterin metabolism